One subsystem of Bacteroides vulgatus ERR1022358 (petemeng/metagenomics-best-practices), a genome-scale metabolic model of an organism or community that the file does not name: 16 reactions and 19 genes.
The model file names no subsystems; reactions are grouped by the subsystem or pathway that their identifiers have in BiGG, VMH, KEGG or MetaCyc, so a group may be only a fragment of its pathway.

1. 2-Deoxy-D-ribose-5-phosphate acetaldehyde-lyase, EC 4.1.2.4
   2-deoxy-D-ribose 5-phosphate(2-) <-> Acetaldehyde + Glyceraldehyde 3-phosphate  (cytosol)
   Genes: ERR1022358.contigs.RAST.CDS.3503

2. Transaldolase, EC 2.2.1.2
   Glyceraldehyde 3-phosphate + Sedoheptulose 7-phosphate <-> D-Erythrose 4-phosphate + D-Fructose 6-phosphate  (cytosol)
   Genes: ERR1022358.contigs.RAST.CDS.2051

3. Sedoheptulose 1,7-bisphosphate D-glyceraldehyde-3-phosphate-lyase, EC 4.1.2.13
   Sedoheptulose 1,7-bisphosphate <-> Dihydroxyacetone phosphate + D-Erythrose 4-phosphate  (cytosol)
   Genes: ERR1022358.contigs.RAST.CDS.3945 or ERR1022358.contigs.RAST.CDS.2643 or ERR1022358.contigs.RAST.CDS.2782

4. Transketolase, EC 2.2.1.1
   D-Erythrose 4-phosphate + D-xylulose 5-phosphate(2-) <-> D-Fructose 6-phosphate + Glyceraldehyde 3-phosphate  (cytosol)
   Genes: ERR1022358.contigs.RAST.CDS.2911 or ERR1022358.contigs.RAST.CDS.1729 or ERR1022358.contigs.RAST.CDS.1728

5. Transketolase, EC 2.2.1.1
   alpha-D-Ribose 5-phosphate + D-xylulose 5-phosphate(2-) <-> Glyceraldehyde 3-phosphate + Sedoheptulose 7-phosphate  (cytosol)
   Genes: ERR1022358.contigs.RAST.CDS.2911 or ERR1022358.contigs.RAST.CDS.1729 or ERR1022358.contigs.RAST.CDS.1728

6. ATPSedoheptulose 7-phosphate 1-phosphotransferase, EC 2.7.1.11
   ATP + Sedoheptulose 7-phosphate -> ADP + H+ + Sedoheptulose 1,7-bisphosphate  (cytosol)
   Genes: ERR1022358.contigs.RAST.CDS.4324 or ERR1022358.contigs.RAST.CDS.2600 or ERR1022358.contigs.RAST.CDS.2563 or ERR1022358.contigs.RAST.CDS.2786

7. 2-dehydro-3-deoxy-phosphogluconate aldolase, EC 4.1.2.14
   2-Dehydro-3-deoxy-D-gluconate 6-phosphate -> Glyceraldehyde 3-phosphate + Pyruvate  (cytosol)

8. glucose 6-phosphate dehydrogenase
   D-Glucose 6-phosphate + NADP+ -> 6-phospho-D-glucono-1,5-lactone + H+ + NADPH  (cytosol)
   Genes: ERR1022358.contigs.RAST.CDS.1221

9. beta-D-Glucose-6-phosphateNADP+ 1-oxoreductase, EC 1.1.1.49
   beta-D-glucose 6-phosphate + NADP+ <-> 6-phospho-D-glucono-1,5-lactone + H+ + NADPH  (cytosol)
   Genes: ERR1022358.contigs.RAST.CDS.1221

10. 6-Phosphogluconolactonase, EC 3.1.1.31
   6-phospho-D-glucono-1,5-lactone + H2O -> 6-Phospho-D-gluconate + H+  (cytosol)
   Genes: ERR1022358.contigs.RAST.CDS.1220

11. Phosphogluconate Dehydrogenase, EC 1.1.1.351, 1.1.1.44
   6-Phospho-D-gluconate + NADP+ -> CO2 + NADPH + D-ribulose 5-phosphate(2-)  (cytosol)
   Genes: ERR1022358.contigs.RAST.CDS.1222

12. Ribulose 5-Phosphate 3-Epimerase, EC 5.1.3.1
   D-ribulose 5-phosphate(2-) <-> D-xylulose 5-phosphate(2-)  (cytosol)
   Genes: ERR1022358.contigs.RAST.CDS.2212

13. Ribose-5-Phosphate Isomerase, EC 5.3.1.6
   alpha-D-Ribose 5-phosphate <-> D-ribulose 5-phosphate(2-)  (cytosol)
   Genes: ERR1022358.contigs.RAST.CDS.2912

14. phosphogluconate dehydrogenase, NAD-dependent
   6-Phospho-D-gluconate + NAD+ -> CO2 + NADH + D-ribulose 5-phosphate(2-)  (cytosol)
   Genes: ERR1022358.contigs.RAST.CDS.1222

15. alpha-D-Glucose 6-phosphate ketol-isomerase, EC 5.3.1.9
   D-Glucose 6-phosphate <-> beta-D-glucose 6-phosphate  (cytosol)
   Genes: ERR1022358.contigs.RAST.CDS.3379

16. D-Ribulokinase, EC 2.7.1.47
   ATP + D-ribulose -> ADP + H+ + D-ribulose 5-phosphate(2-)  (cytosol)
   Genes: ERR1022358.contigs.RAST.CDS.2910

Subsystem: Pentose phosphate pathway